RNA degradation in Saccharomyces cerevisiae S288C
Subsystem of ecYeastGEM_HiT (SysBioChalmers/workshops), a genome-scale metabolic model of Saccharomyces cerevisiae S288C. It holds 18 reactions and 7 genes.

1. phosphofructokinase (arm)
   ATP + D-fructose 6-phosphate -> pmet_r_0886  (cytoplasm)
   Genes: PFK2 [YMR205C] or (PFK1 [YGR240C] and PFK2 [YMR205C])

2. phosphofructokinase (No1)
   pmet_r_0886 + 7.7809e-07 prot_P16862 -> ADP + D-fructose 1,6-bisphosphate + H+  (cytoplasm)
   Genes: PFK2 [YMR205C]

3. phosphofructokinase (No2)
   pmet_r_0886 + 4.3268e-07 prot_P16862 + 4.3268e-07 prot_P16861 -> ADP + D-fructose 1,6-bisphosphate + H+  (cytoplasm)
   Genes: PFK1 [YGR240C] and PFK2 [YMR205C]

4. phosphofructokinase (s7p) (arm)
   ATP + sedoheptulose 7-phosphate -> pmet_r_0887  (cytoplasm)
   Genes: PFK2 [YMR205C] or (PFK1 [YGR240C] and PFK2 [YMR205C])

5. phosphofructokinase (s7p) (No1)
   7.7809e-07 prot_P16862 + pmet_r_0887 -> ADP + H+ + sedoheptulose 1,7-bisphosphate  (cytoplasm)
   Genes: PFK2 [YMR205C]

6. phosphofructokinase (s7p) (No2)
   4.3268e-07 prot_P16862 + 4.3268e-07 prot_P16861 + pmet_r_0887 -> ADP + H+ + sedoheptulose 1,7-bisphosphate  (cytoplasm)
   Genes: PFK1 [YGR240C] and PFK2 [YMR205C]

7. enolase (arm)
   2-phospho-D-glyceric acid -> pmet_r_0366  (cytoplasm)
   Genes: ERR2 [YPL281C] or ENO1 [YGR254W] or ENO2 [YHR174W] or ERR3 [YMR323W] or ERR1 [YOR393W]

8. enolase (No1)
   pmet_r_0366 + 1.2077e-06 prot_P0CX11 -> H2O + phosphoenolpyruvate  (cytoplasm)
   Genes: ERR2 [YPL281C]

9. enolase (reversible) (arm)
   H2O + phosphoenolpyruvate -> pmet_r_0366_REV  (cytoplasm)
   Genes: ERR2 [YPL281C] or ENO1 [YGR254W] or ENO2 [YHR174W] or ERR3 [YMR323W] or ERR1 [YOR393W]

10. enolase (reversible) (No1)
   8.1531e-06 prot_P0CX11 + pmet_r_0366_REV -> 2-phospho-D-glyceric acid  (cytoplasm)
   Genes: ERR2 [YPL281C]

11. enolase (reversible) (No2)
   1.20773e-06 prot_P00924 + pmet_r_0366_REV -> 2-phospho-D-glyceric acid  (cytoplasm)
   Genes: ENO1 [YGR254W]

12. enolase (reversible) (No3)
   3.9124e-06 prot_P00925 + pmet_r_0366_REV -> 2-phospho-D-glyceric acid  (cytoplasm)
   Genes: ENO2 [YHR174W]

13. enolase (reversible) (No4)
   8.1531e-06 prot_P42222 + pmet_r_0366_REV -> 2-phospho-D-glyceric acid  (cytoplasm)
   Genes: ERR3 [YMR323W]

14. enolase (reversible) (No5)
   8.1531e-06 prot_P0CX10 + pmet_r_0366_REV -> 2-phospho-D-glyceric acid  (cytoplasm)
   Genes: ERR1 [YOR393W]

15. enolase (No2)
   pmet_r_0366 + 1.20773e-06 prot_P00924 -> H2O + phosphoenolpyruvate  (cytoplasm)
   Genes: ENO1 [YGR254W]

16. enolase (No3)
   pmet_r_0366 + 3.9124e-06 prot_P00925 -> H2O + phosphoenolpyruvate  (cytoplasm)
   Genes: ENO2 [YHR174W]

17. enolase (No4)
   pmet_r_0366 + 1.2077e-06 prot_P42222 -> H2O + phosphoenolpyruvate  (cytoplasm)
   Genes: ERR3 [YMR323W]

18. enolase (No5)
   pmet_r_0366 + 1.2077e-06 prot_P0CX10 -> H2O + phosphoenolpyruvate  (cytoplasm)
   Genes: ERR1 [YOR393W]